Microcystis_aeruginosa_PCC_9443_net_KBase_model (jackmeersman/ComputationalBiologyResearch): Lipopolysaccharide biosynthesis
Organism: Microcystis aeruginosa PCC 9443
16 reactions and 8 genes.
The model file names no subsystems; reactions are grouped by the subsystem or pathway that their identifiers have in BiGG, VMH, KEGG or MetaCyc, so a group may be only a fragment of its pathway.

1. CTP:3-deoxy-D-manno-octulosonate cytidylyltransferase, EC 2.7.7.38
   CTP + KDO -> PPi + H+ + CMP-KDO  (cytosol_0)
   Genes: kb|g.24952.CDS.4094 or kb|g.24952.CDS.2933

2. CMP 3 deoxy D manno oct 2 ulosonate KDO lipid IVA 3 deoxy D manno oct 2 ulosonate transferase, EC 2.4.99.13
   KDO-lipid IV(A) + CMP-KDO -> kdo2-lipid iva + CMP + H+  (cytosol_0)
   Genes: unknown gene

3. Endotoxin Synthesis (lauroyl transferase), EC 2.3.1.-, 2.3.1.241
   Dodecanoyl-ACP + kdo2-lipid iva -> Lauroyl-KDO2-lipid IV(A) + ACP  (cytosol_0)
   Genes: unknown gene

4. Endotoxin Synthesis (myristoyl transferase), EC 2.3.1.-
   Lauroyl-KDO2-lipid IV(A) + Myristoyl-ACP -> kdo2-lipid a + ACP  (cytosol_0)
   Genes: unknown gene

5. CMP 3 deoxy D manno oct 2 ulosonate lipid IVA 3 deoxy D manno oct 2 ulosonate transferase, EC 2.4.99.12
   CMP-KDO + Lipid IV(A) -> KDO-lipid IV(A) + CMP + H+  (cytosol_0)
   Genes: unknown gene

6. 3 Hydroxytetradecanoly acyl carrier protein UDP N acetyl glucosamine 3 O 3 hydroxytetradecanoyltransferase, EC 2.3.1.129
   UDP-N-acetylglucosamine + H+ + HMA -> UDP-3-O-(beta-hydroxymyristoyl)-N-acetylglucosamine + ACP  (cytosol_0)
   Genes: kb|g.24952.CDS.1925

7. UDP 3 O 3R 3 hydroxymyristoyl N acetylglucosamine amidohydrolase, EC 3.5.1.108
   H2O + UDP-3-O-(beta-hydroxymyristoyl)-N-acetylglucosamine <-> Acetate + UDP-3-O-(beta-hydroxymyristoyl)-D-glucosamine  (cytosol_0)
   Genes: kb|g.24952.CDS.2557

8. 3R 3 hydroxymyristoyl acyl carrier protein UDP 3 O 3R 3 hydroxymyristoyl alpha D glucosamine N acetyltransferase, EC 2.3.1.191
   UDP-3-O-(beta-hydroxymyristoyl)-D-glucosamine + HMA -> UDP-2,3-bis(3-hydroxytetradecanoyl)glucosamine + ACP  (cytosol_0)
   Genes: kb|g.24952.CDS.2679

9. UDP 2 3 bis3 hydroxytetradecanoylglucosamine 2 3 bis 3 hydroxytetradecanoyl alpha D glucosaminyl 1 phosphate 2 3 bis3 hydroxytetradecanoyl glucosaminyltransferase, EC 2.4.1.182
   UDP-2,3-bis(3-hydroxytetradecanoyl)glucosamine + Lipid X <-> UDP + Lipid A disaccharide  (cytosol_0)
   Genes: kb|g.24952.CDS.1154 or kb|g.24952.CDS.1294

10. ATP 2 3 2 3 tetrakis3 hydroxytetradecanoyl D glucosaminyl beta D 1 6 glucosaminyl alpha phosphate 4 O phosphotransferase, EC 2.7.1.130
   ATP + Lipid A disaccharide -> ADP + Lipid IV(A) + H+  (cytosol_0)
   Genes: unknown gene

11. UDP 2 3 bis3R 3 hydroxymyristoyl alpha D glucosamine 2 3 bis3R 3 hydroxymyristoyl beta D glucosaminyl 1 phosphate phosphohydrolase, EC 3.6.1.54
   UDP-2,3-bis(3-hydroxytetradecanoyl)glucosamine + H2O -> UMP + Lipid X + 2 H+  (cytosol_0)
   Genes: unknown gene

12. D glycero beta D manno heptose 7 phosphate aldose ketose isomerase, EC 5.3.1.28
   Sedoheptulose7-phosphate -> D-Glycero-D-manno-heptose7-phosphate  (cytosol_0)
   Genes: unknown gene

13. ATP D glycero beta D manno heptose 7 phosphate 1 phosphotransferase, EC 2.7.1.167
   D-Glycero-D-manno-heptose7-phosphate + ATP -> ADP + D-Glycero-D-manno-heptose1-7-bisphosphate + H+  (cytosol_0)
   Genes: unknown gene

14. D glycero beta D manno heptose 1 7 bisphosphate 7 phosphohydrolase, EC 3.1.3.82
   H2O + D-Glycero-D-manno-heptose1-7-bisphosphate -> Phosphate + D-Glycero-D-manno-heptose1-phosphate  (cytosol_0)
   Genes: kb|g.24952.CDS.2444

15. ATP D glycero beta D manno heptose 1 phosphate adenylyltransferase, EC 2.7.7.70
   D-Glycero-D-manno-heptose1-phosphate + ATP -> PPi + ADP-D-glycero-D-manno-heptose  (cytosol_0)
   Genes: unknown gene

16. ADP-D-glycero-D-manno-heptose 6-epimerase, EC 5.1.3.20
   ADP-D-glycero-D-manno-heptose -> ADP-L-glycero-D-manno-heptose  (cytosol_0)
   Genes: unknown gene